# Sulfur metabolism - Rhodococcus sp. DMU1
KEGG pathway rhdm00920
Organism: Rhodococcus sp. DMU1 (Prokaryotes > Bacteria > Actinomycetota > Rhodococcus)
Projected from a reference pathway through KEGG orthologs, so not all of it need apply to this organism.
Only part of this genome's gene assignments is listed here.
Class: Metabolism > Energy metabolism

[Assimilatory sulfate reduction, sulfate => H2S (module M00176, complete in this genome)]
1) Sulfate <=> Adenylyl sulfate. ATP + Sulfate <=> Diphosphate + Adenylyl sulfate (R00529, EC 2.7.7.4). Catalysed by bifunctional enzyme CysN/CysC: cysC (HFP48_10700).
2) Adenylyl sulfate => 3'-Phosphoadenylyl sulfate. ATP + Adenylyl sulfate <=> ADP + 3'-Phosphoadenylyl sulfate (R00509, EC 2.7.1.25). Catalysed by bifunctional enzyme CysN/CysC: cysC.
3) 3'-Phosphoadenylyl sulfate => Sulfite. Reaction R02021.
4) Sulfite <=> Hydrogen sulfide. Reaction R00858 or R00859.

[Further reactions]
- L-Serine => O-Acetyl-L-serine. L-Serine + Acetyl-CoA <=> O-Acetyl-L-serine + CoA (R00586, EC 2.3.1.30). Catalysed by serine O-acetyltransferase: cysE (HFP48_23200).

[Other genes on the map]
- HFP48_16670: extracellular solute-binding protein [K23163]

[Modules complete in this genome]
- Cysteine biosynthesis, serine => cysteine (M00021)
- Assimilatory sulfate reduction, sulfate => H2S (M00176)
